Propanoate metabolism in Vibrio splendidus (strain LGP32)
Subsystem of Path2Models BMID000000140212, a genome-scale metabolic model of Vibrio splendidus (strain LGP32). It holds 17 reactions and 29 genes.
The model assigns no subsystems; reactions are grouped by the KEGG pathway of their KEGG reaction, so a group may be only a fragment of its pathway. Arrows are two-way because the pipeline did not curate directions.

1. Acetyl-CoA:acetyl-CoA C-acetyltransferase, EC 2.3.1.16, 2.3.1.9
   CoA + acetoacetyl-CoA(4-) <=> 2 acetyl-CoA(4-)  (intracellular)
   Genes: VS_II0585
   KEGG R00238

2. Acetyl-CoA:carbon-dioxide ligase (ADP-forming), EC 6.4.1.2
   H(+) + malonyl-CoA(5-) + ADP + phosphate <=> acetyl-CoA(4-) + ATP + bicarbonate  (intracellular)
   Genes: VS_0904 or VS_2336 or VS_2944 or VS_2945
   KEGG R00742

3. 3-Hydroxypropionyl-CoA hydro-lyase, EC 4.2.1.116, 4.2.1.17
   H2O + acryloyl-CoA(4-) <=> 3-hydroxypropanoyl-CoA(4-)  (intracellular)
   Genes: VS_0041 or VS_0865
   KEGG R03045

4. beta-alanine:2-oxoglutarate aminotransferase, EC 2.6.1.19, 2.6.1.55
   3-oxopropanoate + L-glutamate <=> beta-alanine zwitterion + 2-oxoglutarate  (intracellular)
   Genes: VS_II0397 or MetaCyc_GH64_3480_MONOMER
   KEGG R00908

5. L-Alanine:3-oxopropanoate aminotransferase, EC 2.6.1.18
   3-oxopropanoate + L-alanine zwitterion <=> beta-alanine zwitterion + pyruvate  (intracellular)
   Genes: VS_II0397
   KEGG R00907

6. (2S,3R)-3-hydroxybutane-1,2,3-tricarboxylate pyruvate-lyase (succinate-forming), EC 4.1.3.30
   pyruvate + succinate(2-) <=> (2S,3R)-3-hydroxybutane-1,2,3-tricarboxylate  (intracellular)
   Genes: VS_1343 or MetaCyc_GH64_1313_MONOMER
   KEGG R00409

7. (2S,3R)-3-Hydroxybutane-1,2,3-tricarboxylate hydro-lyase, EC 4.2.1.99
   (2S,3R)-3-hydroxybutane-1,2,3-tricarboxylate <=> (Z)-but-2-ene-1,2,3-tricarboxylate + H2O  (intracellular)
   Genes: VS_2522 or MetaCyc_GH64_2481_MONOMER
   KEGG R04425

8. glycerone-phosphate phosphate-lyase (methylglyoxal-forming), EC 4.2.3.3
   methylglyoxal + phosphate <=> glycerone phosphate  (intracellular)
   Genes: VS_II1055 or MetaCyc_GH64_4133_MONOMER
   KEGG R01016

9. ATP:propanoate adenylyltransferase, EC 2.8.3.1, 6.2.1.1, 6.2.1.17
   H(+) + ATP + propionate <=> diphosphate(3-) + propanoyl-AMP(1-)  (intracellular)
   Genes: VS_1347 or VS_2942
   KEGG R01354

10. Propionyladenylate:CoA propionyltransferase, EC 6.2.1.1, 6.2.1.17
   H(+) + AMP + propionyl-CoA(4-) <=> CoA + propanoyl-AMP(1-)  (intracellular)
   Genes: VS_1347 or VS_2942
   KEGG R00926

11. ATP:propanoate phosphotransferase, EC 2.7.2.1, 2.7.2.15
   ATP + propionate <=> propanoyl phosphate + ADP  (intracellular)
   Genes: VS_0998 or VS_II1135
   KEGG R01353

12. propanoyl-CoA:phosphate propanoyltransferase, EC 2.3.1.8, 2.3.1.n10
   CoA + propanoyl phosphate <=> propionyl-CoA(4-) + phosphate  (intracellular)
   Genes: VS_0997
   KEGG R00921

13. propanoyl-CoA:formate C-propanoyltransferase, EC 2.3.1.54
   formate + propionyl-CoA(4-) <=> CoA + 2-oxobutanoate  (intracellular)
   Genes: VS_1052
   KEGG R06987

14. propanoyl-CoA:oxaloacetate C-propanoyltransferase (thioester-hydrolysing, 1-carboxyethyl-forming), EC 2.3.3.5, 4.1.3.31
   H2O + oxaloacetate + propionyl-CoA(4-) <=> H(+) + (2R,3S)-2-methylcitrate + CoA  (intracellular)
   Genes: VS_1344
   KEGG R00931

15. Propane-1,3-diol:NAD+ 1-oxidoreductase, EC 1.1.1.1, 1.1.1.202
   H(+) + NADH(2-) + propanal <=> propan-1-ol + NAD(+)  (intracellular)
   Genes: MetaCyc_GH64_3528_MONOMER or MetaCyc_GH64_4398_MONOMER or MetaCyc_GH64_163_MONOMER or MetaCyc_GH64_928_MONOMER or MetaCyc_GH64_1803_MONOMER
   KEGG R02377

16. Succinate:CoA ligase (ADP-forming), EC 6.2.1.4, 6.2.1.5
   ADP + phosphate + succinyl-CoA(5-) <=> CoA + succinate(2-) + ATP  (intracellular)
   Genes: VS_2240 or VS_2241
   KEGG R00405

17. Succinate:CoA ligase (GDP-forming), EC 6.2.1.4
   H(+) + CoA + succinate(2-) + GTP <=> GDP(2-) + phosphate + succinyl-CoA(5-)  (intracellular)
   Genes: VS_2240 or VS_2241
   KEGG R00432

Genes: VS_2240, VS_2241, VS_II0585, VS_0041, VS_0865, VS_II0397, MetaCyc_GH64_3480_MONOMER, VS_II1055, MetaCyc_GH64_4133_MONOMER, VS_0904, VS_2336, VS_2944, VS_2945, VS_0997, VS_1052, VS_2522, MetaCyc_GH64_2481_MONOMER, VS_1347, VS_2942, VS_0998, VS_II1135, VS_1343, MetaCyc_GH64_1313_MONOMER, VS_1344, MetaCyc_GH64_3528_MONOMER, MetaCyc_GH64_4398_MONOMER, MetaCyc_GH64_163_MONOMER, MetaCyc_GH64_928_MONOMER, MetaCyc_GH64_1803_MONOMER